One subsystem of SRR9220809.asm1 (Gibbons-Lab/2021_microbiome_course_data), a genome-scale metabolic model of an organism or community that the file does not name: 3 reactions.
The model file names no subsystems; reactions are grouped by the subsystem or pathway that their identifiers have in BiGG, VMH, KEGG or MetaCyc, so a group may be only a fragment of its pathway.

1. Aminoacetaldehyde oxidation
   Aminoacetaldehyde + H2O + NAD+ <=> Glycine + 2 H+ + NADH  (cytosol)

2. Metanesulfonate reductase  NADPH2, EC 1.8.2.2
   Methanethiol + 3 H2O + 3 NADP+ <=> 4 H+ + Methanesulfonate + 3 NADPH  (cytosol)

3. PAPSSH, EC 3.6.2.2
   2 H+ + Adenosine 3',5'-bisphosphate + Sulfate <=> H2O + 3'-Phosphoadenylyl sulfate  (cytosol)

Subsystem: Sulfur metabolism